Pathway: Glycerolipid metabolism - Leptospira interrogans serovar Lai 56601
KEGG pathway lil00561
Organism: Leptospira interrogans serovar Lai 56601 (Prokaryotes > Bacteria > Spirochaetota > Leptospira)
Derived from the reference map by orthology, which does not show that the pathway is active here.
Class: Metabolism > Lipid metabolism

Acylglycerol degradation (module M00098, partly present):
(1) Triacylglycerol => 1,2-Diacyl-sn-glycerol. Triacylglycerol + H2O <=> 1,2-Diacyl-sn-glycerol + Fatty acid (R02250, EC 3.1.1.3). Catalysed by triacylglycerol lipase: LA_0587.
(2) 1,2-Diacyl-sn-glycerol => 1-Acylglycerol. 1,2-Diacyl-sn-glycerol + H2O <=> 1-Acylglycerol + Fatty acid (R02687, EC 3.1.1.3). Catalysed by triacylglycerol lipase: LA_0587.
(3) 1-Acylglycerol => Glycerol. Reaction R01351. No gene is listed for this step.

Further reactions:
  1-Acyl-sn-glycerol 3-phosphate => Phosphatidate. Phosphatidate + CoA <=> 1-Acyl-sn-glycerol 3-phosphate + Acyl-CoA (R02241, EC 2.3.1.51). Catalysed by 1-acyl-sn-glycerol-3-phosphate acyltransferase: plsC (LA_2955).
  Glycerol => sn-Glycerol 3-phosphate. ATP + Glycerol <=> ADP + sn-Glycerol 3-phosphate (R00847, EC 2.7.1.30). Catalysed by glycerol kinase: glpK (LA_2119), glpK (LA_3565).
  Acyl phosphate + sn-Glycerol 3-phosphate => 1-Acyl-sn-glycerol 3-phosphate. Acyl phosphate + sn-Glycerol 3-phosphate <=> 1-Acyl-sn-glycerol 3-phosphate + Orthophosphate (R12241, EC 2.3.1.275). Catalysed by acyl phosphate:glycerol-3-phosphate acyltransferase: LA_1304.
  Digalactosyl-diacylglycerol => 1,2-Diacyl-3-beta-D-galactosyl-sn-glycerol. Digalactosyl-diacylglycerol + H2O <=> 1,2-Diacyl-3-beta-D-galactosyl-sn-glycerol + D-Galactose (R04470, EC 3.2.1.22). Catalysed by alpha-galactosidase: LA_2918.
  D-Glyceraldehyde <=> D-Glycerate. D-Glyceraldehyde + NAD+ + H2O <=> D-Glycerate + NADH + H+ (R01752, EC 1.2.1.3). Catalysed by aldehyde dehydrogenase (NAD+): putA (LA_0869).
  D-Glycerate => 2-Phospho-D-glycerate. D-Glycerate + ATP <=> 2-Phospho-D-glycerate + ADP (R08572, EC 2.7.1.165). Catalysed by glycerate 2-kinase: gckA (LA_2527).
  Acyl-[acyl-carrier protein] => Acyl phosphate. Acyl-[acyl-carrier protein] + Orthophosphate <=> Acyl phosphate + Acyl-carrier protein (R12240, EC 2.3.1.274). Catalysed by phosphate acyltransferase: plsX (LA_1264).
